UDP-N-acetyl-D-glucosamine biosynthesis I in Thalassiosira pseudonana
Subsystem of 16bestgem Thalassiosira pseudonana, a genome-scale metabolic model of Thalassiosira pseudonana. It holds 3 reactions and 18 genes.

- UTP + N-acetyl-α-D-glucosamine 1-phosphate + H+ → UDP-N-acetyl-α-D-glucosamine + diphosphate in the cytosol. UTP:N-acetyl-alpha-D-glucosamine-1-phosphate uridylyltransferase, encoded by (THAPSDRAFT_36631) or (THAPSDRAFT_42326) or (THAPSDRAFT_262862) or (THAPSDRAFT_13482) or (THAPSDRAFT_42326 and THAPSDRAFT_13482).
- α-D-glucose 6-phosphate ⇌ β-D-fructofuranose 6-phosphate in the cytosol. glucose-6-phosphate isomerase, encoded by (THAPSDRAFT_270301 and THAPSDRAFT_38266) or (THAPSDRAFT_39973 and THAPSDRAFT_270302) or (THAPSDRAFT_39973 and THAPSDRAFT_270301 and THAPSDRAFT_270302 and THAPSDRAFT_38266) or (THAPSDRAFT_270302) or (THAPSDRAFT_38266) or (THAPSDRAFT_39973) or (THAPS_263111) or (THAPSDRAFT_270301).
- β-D-fructofuranose 6-phosphate + L-glutamine ⇌ D-glucosamine 6-phosphate + L-glutamate in the cytosol. glutamine-fructose-6-phosphate transaminase, encoded by (THAPSDRAFT_39696 and THAPSDRAFT_8952 and THAPSDRAFT_10567 and THAPSDRAFT_42123 and THAPSDRAFT_24521) or (THAPSDRAFT_19311) or (THAPSDRAFT_32252 and THAPSDRAFT_270308) or (THAPSDRAFT_39696 and THAPSDRAFT_8952 and THAPSDRAFT_10567 and THAPSDRAFT_42123 and THAPSDRAFT_9152 and THAPSDRAFT_24521) or (THAPSDRAFT_42123 and THAPSDRAFT_24521 and THAPSDRAFT_39696 and THAPSDRAFT_8952) or (THAPSDRAFT_10567).